Cysteine and methionine metabolism in Acidithiobacillus caldus
Subsystem of Acidithiobacillus_caldus_AC_TK_SEED_model (wupeng1998/Acidithiobacillus-Ameehan), a genome-scale metabolic model of Acidithiobacillus caldus. It holds 18 reactions and 18 genes.
The model file names no subsystems; reactions are grouped by the subsystem or pathway that their identifiers have in BiGG, VMH, KEGG or MetaCyc, so a group may be only a fragment of its pathway.

1. acetyl CoA L serine O acetyltransferase, EC 2.3.1.30
   Acetyl-CoA + L-Serine => CoA + O-Acetyl-L-serine  (cytosol_0)
   Genes: fig|6666666.949552.peg.2302

2. O3 acetyl L serine hydrogen sulfide 2 amino 2 carboxyethyltransferase, EC 2.5.1.47, 2.5.1.65
   H2S + O-Acetyl-L-serine => Acetate + L-Cysteine  (cytosol_0)
   Genes: fig|6666666.949552.peg.1422

3. S-Methyl-5-thio-D-ribulose-1-phosphate hydro-lyase, EC 4.2.1.109
   methylthioribulose-1-phosphate => H2O + 2,3-diketo5-methylthio-1-phosphopentane  (cytosol_0)
   Genes: fig|6666666.949552.peg.1486

4. 2 3 diketo 5 methylthiopentyl 1 phosphate keto enol isomerase, EC 3.1.3.77, 5.3.2.5
   2,3-diketo5-methylthio-1-phosphopentane <=> 2-Hydroxy-3-keto-5-methylthiopentenyl-1-phosphate  (cytosol_0)
   Genes: fig|6666666.949552.peg.1484

5. 2 hydroxy 5 methylthio 3 oxopent 1 enyl phosphate phosphohydrolase, EC 3.1.3.77, 3.1.3.87
   H2O + 2-Hydroxy-3-keto-5-methylthiopentenyl-1-phosphate => Phosphate + 1,2-dihydroxy-3-keto-5-methylthiopentene  (cytosol_0)
   Genes: fig|6666666.949552.peg.1485

6. 1 2 dihydroxy 5 methylthiopent 1 en 3 one oxygen oxidoreductase formate forming, EC 1.13.11.54
   O2 + 1,2-dihydroxy-3-keto-5-methylthiopentene => Formate + 2 H+ + 4-methylthio 2-oxobutyrate  (cytosol_0)
   Genes: fig|6666666.949552.peg.1483

7. O4 succinyl L homoserine hydrogen sulfide S 3 amino 3 carboxypropyltransferase, EC 2.5.1.-, 2.5.1.48
   H2S + O-Succinyl-L-homoserine => Succinate + Homocysteine  (cytosol_0)
   Genes: fig|6666666.949552.peg.2108 or fig|6666666.949552.peg.2107

8. 5 Methyltetrahydropteroyltri L glutamate L homocysteine S methyltransferase, EC 2.1.1.14
   Homocysteine + 5-Methyltetrahydropteroyltri-L-glutamate <=> L-Methionine + Tetrahydropteroyltri-L-glutamate  (cytosol_0)
   Genes: fig|6666666.949552.peg.481

9. ATP L methionine S adenosyltransferase, EC 2.5.1.6
   H2O + ATP + L-Methionine => Phosphate + PPi + S-Adenosyl-L-methionine + H+  (cytosol_0)
   Genes: fig|6666666.949552.peg.1249

10. S adenosyl L methionine carboxy lyase 5 deoxy 5 adenosyl3 aminopropylmethylsulfonium forming, EC 4.1.1.50
   S-Adenosyl-L-methionine + H+ => CO2 + S-Adenosylmethioninamine  (cytosol_0)
   Genes: fig|6666666.949552.peg.753

11. S-Adenosylmethioninamine:putrescine 3-aminopropyltransferase, EC 2.5.1.16
   Putrescine + S-Adenosylmethioninamine => H+ + 5-Methylthioadenosine + Spermidine  (cytosol_0)
   Genes: fig|6666666.949552.peg.684

12. S-Adenosyl-L-homocysteine hydrolase, EC 3.3.1.1
   H2O + S-Adenosyl-homocysteine <=> Homocysteine + Adenosine  (cytosol_0)
   Genes: fig|6666666.949552.peg.1250 or fig|6666666.949552.peg.1660

13. 5-Methyltetrahydrofolate:L-homocysteine S-methyltransferase, EC 2.1.1.13
   Homocysteine + 5-Methyltetrahydrofolate => L-Methionine + Tetrahydrofolate  (cytosol_0)
   Genes: unknown gene

14. Acetyl-CoA:L-homoserine O-acetyltransferase, EC 2.3.1.31
   Acetyl-CoA + L-Homoserine => CoA + O-Acetyl-L-homoserine  (cytosol_0)
   Genes: fig|6666666.949552.peg.477 or fig|6666666.949552.peg.563

15. O acetyl L homoserine acetate lyase L homocysteine forming
   H2S2O3 + O-Acetyl-L-homoserine + trdrd => Acetate + H+ + Sulfite + Homocysteine + trdox  (cytosol_0)
   Genes: fig|6666666.949552.peg.2108 or fig|6666666.949552.peg.2107

16. 3-Mercaptopyruvate:cyanide sulfurtransferase, EC 2.8.1.2
   Sulfite + Mercaptopyruvate <=> Pyruvate + H2S2O3  (cytosol_0)
   Genes: fig|6666666.949552.peg.525

17. 3-sulfolactate bisulfite-lyase, EC 4.4.1.24
   3-Sulfolactate <=> Pyruvate + Sulfite  (cytosol_0)
   Genes: fig|6666666.949552.peg.338

18. O acetyl L homoserine hydrogen sulfide S 3 amino 3 carboxypropyltransferase, EC 2.5.1.49, 4.2.99.10
   H2S + O-Acetyl-L-homoserine => Acetate + Homocysteine  (cytosol_0)
   Genes: fig|6666666.949552.peg.2107 or fig|6666666.949552.peg.2108